Cardiolipin Biosynthesis CL(i-16:0/i-17:0/i-17:0/18:2(9Z,11Z)) (PW550209)

Organism: Mus musculus
Category: Metabolic
Propagated by homology from PW478357

Description:
Cardiolipin (CL) is an important component of the inner mitochondrial membrane where it constitutes about 20% of the total lipid composition. It is essential for the optimal function of numerous enzymes that are involved in mitochondrial energy metabolism (Wikipedia). Cardiolipin biosynthesis occurs mainly in the mitochondria, but there also exists an alternative synthesis route for CDP-diacylglycerol that takes place in the endoplasmic reticulum. This second route may supplement this pathway. All membrane-localized enzymes are coloured dark green in the image. First, dihydroxyacetone phosphate (or glycerone phosphate) from glycolysis is used by the cytosolic enzyme glycerol-3-phosphate dehydrogenase [NAD(+)] to synthesize sn-glycerol 3-phosphate. Second, the mitochondrial outer membrane enzyme glycerol-3-phosphate acyltransferase esterifies an acyl-group to the sn-1 position of sn-glycerol 3-phosphate to form 1-acyl-sn-glycerol 3-phosphate (lysophosphatidic acid or LPA). Third, the enzyme 1-acyl-sn-glycerol-3-phosphate acyltransferase converts LPA into phosphatidic acid (PA or 1,2-diacyl-sn-glycerol 3-phosphate) by esterifying an acyl-group to the sn-2 position of the glycerol backbone. PA is then transferred to the inner mitochondrial membrane to continue cardiolipin synthesis. Fourth, magnesium-dependent phosphatidate cytidylyltransferase catalyzes the conversion of PA into CDP-diacylglycerol. Fifth, CDP-diacylglycerol--glycerol-3-phosphate 3-phosphatidyltransferase synthesizes phosphatidylglycerophosphate (PGP). Sixth, phosphatidylglycerophosphatase and protein-tyrosine phosphatase dephosphorylates PGP to form phosphatidylglycerol (PG). Last, cardiolipin synthase catalyzes the synthesis of cardiolipin by transferring a phosphatidyl group from a second CDP-diacylglycerol to PG. It requires a divalent metal cation cofactor.

Proteins:
Glycerol-3-phosphate dehydrogenase [NAD(+)], cytoplasmic (Gpd1, P13707); Glycerol-3-phosphate dehydrogenase [NAD(+)], cytoplasmic (Gpd1, Q5DTS5); 1-Acyl-sn-glycerol-3-phosphate acyltransferase epsilon (Agpat5, Q9D1E8); 1-acyl-sn-glycerol-3-phosphate acyltransferase epsilon (Agpat5, Q8CGN6); Phosphatidate cytidylyltransferase 2 (Cds2, Q99L43); Phosphatidate cytidylyltransferase 2 (Cds2, Q6NSU1); CDP-diacylglycerol--glycerol-3-phosphate 3-phosphatidyltransferase, mitochondrial (Pgs1, Q8BHF7); CDP-diacylglycerol--glycerol-3-phosphate 3-phosphatidyltransferase, mitochondrial (Pgs1, Q8R4R7); Phosphatidylglycerophosphatase and protein-tyrosine phosphatase 1 (Ptpmt1, Q66GT5); Phosphatidylglycerophosphatase and protein-tyrosine phosphatase 1 (Ptpmt1, Q9D622); Glycerol-3-phosphate acyltransferase; Cardiolipin synthase

Genes in the diagram:
Gpam, Crls1

Metabolites:
CDP-DG(i-16:0/i-17:0); CDP-DG(i-17:0/18:2(9Z,11Z)); Coenzyme A; Cytidine monophosphate; Cytidine triphosphate; Dihydroxyacetone phosphate; Glycerol 3-phosphate; Hydrogen Ion; Isoheptadecanoyl-CoA; Isohexadecanoyl-CoA; NAD; NADH; PG(16:0/16:0); Phosphate; Pyrophosphate; Water

Reactions among these elements:
1. Dihydroxyacetone phosphate + NADH => Glycerol 3-phosphate + NAD; catalyst: Glycerol-3-phosphate dehydrogenase [NAD(+)], cytoplasmic (Gpd1)